# De Novo Triacylglycerol Biosynthesis TG(18:1(11Z)/20:4(5Z,8Z,11Z,14Z)/22:5(7Z,10Z,13Z,16Z,19Z)) (SMP0066303, PW067313)

Organism: Mus musculus
Category: Metabolic

## Summary
A triglyceride (TG, triacylglycerol, TAG, or triacylglyceride) is an ester derived from glycerol and three fatty acids. Triglycerides are the main constituents of body fat in humans and other animals, as well as vegetable fat. They are also present in the blood to enable the bidirectional transference of adipose fat and blood glucose from the liver, and are a major component of human skin oils (Wikipedia). De novo biosynthesis of triglycerides is also known as the phosphatidic acid pathway, and it is mainly associated with the liver and adipose tissue. All membrane-localized enzymes are coloured dark green in the image. First, dihydroxyacetone phosphate (or glycerone phosphate) from glycolysis is used by the cytosolic enzyme glycerol-3-phosphate dehydrogenase [NAD(+)] to synthesize sn-glycerol 3-phosphate. Second, the mitochondrial outer membrane enzyme glycerol-3-phosphate acyltransferase esterifies an acyl-group to the sn-1 position of sn-glycerol 3-phosphate to form 1-acyl-sn-glycerol 3-phosphate (lysophosphatidic acid or LPA). The next three steps are localized to the endoplasmic reticulum membrane. The enzyme 1-acyl-sn-glycerol-3-phosphate acyltransferase converts LPA into phosphatidic acid (1,2-diacyl-sn-glycerol 3-phosphate) by esterifying an acyl-group to the sn-2 position of the glycerol backbone. Next, magnesium-dependent phosphatidate phosphatase catalyzes the conversion of phosphatidic acid into diacylglycerol. Last, the enzyme diacylglycerol O-acyltransferase synthesizes triacylglycerol from diacylglycerol and a fatty acyl-CoA.

## Steps
1. NADH + Dihydroxyacetone phosphate + Hydrogen Ion => NAD + Glycerol 3-phosphate; catalysed by Glycerol-3-phosphate dehydrogenase [NAD(+)], cytoplasmic (Gpd1)
2. Glycerol 3-phosphate + cis-Vaccenoyl-CoA => Coenzyme A + LPA(18:1(11Z)/0:0); catalysed by Glycerol-3-phosphate acyltransferase 1, mitochondrial (Gpam)
3. Transport: LPA(18:1(11Z)/0:0) [Mitochondrial Outer Membrane] => LPA(18:1(11Z)/0:0) [Endoplasmic Reticulum Membrane]
4. Arachidonyl-CoA + LPA(18:1(11Z)/0:0) => Coenzyme A + PA(18:1(11Z)/20:4(5Z,8Z,11Z,14Z)); catalysed by 1-acyl-sn-glycerol-3-phosphate acyltransferase beta (Agpat2)
5. Water + PA(18:1(11Z)/20:4(5Z,8Z,11Z,14Z)) => DG(18:1(11Z)/20:4(5Z,8Z,11Z,14Z)/0:0) + Phosphate; catalysed by Phosphatidate phosphatase LPIN1 (Lpin1)
6. Clupanodonoyl-CoA + DG(18:1(11Z)/20:4(5Z,8Z,11Z,14Z)/0:0) => Coenzyme A + TG(18:1(11Z)/20:4(5Z,8Z,11Z,14Z)/22:5(7Z,10Z,13Z,16Z,19Z)); catalysed by Diacylglycerol O-acyltransferase 1 (Dgat1)

## Linked pathways
Glycolysis via Dihydroxyacetone phosphate

## Proteins
Diacylglycerol O-acyltransferase 1 (Dgat1, Q9Z2A7); Glycerol-3-phosphate acyltransferase 1, mitochondrial (Gpam, Q61586); Phosphatidate phosphatase LPIN1 (Lpin1, Q91ZP3); 1-acyl-sn-glycerol-3-phosphate acyltransferase beta (Agpat2, Q8K3K7); Glycerol-3-phosphate dehydrogenase [NAD(+)], cytoplasmic (Gpd1, P13707)

## Metabolites
Arachidonyl-CoA; Clupanodonoyl-CoA; Coenzyme A; DG(18:1(11Z)/20:4(5Z,8Z,11Z,14Z)/0:0); Dihydroxyacetone phosphate; Glycerol 3-phosphate; Hydrogen Ion; LPA(18:1(11Z)/0:0); NAD; NADH; PA(18:1(11Z)/20:4(5Z,8Z,11Z,14Z)); Phosphate; TG(18:1(11Z)/20:4(5Z,8Z,11Z,14Z)/22:5(7Z,10Z,13Z,16Z,19Z)); Water; cis-Vaccenoyl-CoA